Caprolactam degradation in Micromonospora aurantiaca (strain ATCC 27029 / DSM 43813 / JCM 10878 / NBRC 16125 / INA 9442)
Subsystem of Path2Models BMID000000141622, a genome-scale metabolic model of Micromonospora aurantiaca (strain ATCC 27029 / DSM 43813 / JCM 10878 / NBRC 16125 / INA 9442). It holds 2 reactions and 8 genes.
The model assigns no subsystems; reactions are grouped by the KEGG pathway of their KEGG reaction, so a group may be only a fragment of its pathway. Arrows are two-way because the pipeline did not curate directions.

reaction | equation | compartment | EC | gene rule | PMID
(3S)-3-hydroxyacyl-CoA hydro-lyase | H2O + 2,3-didehydroadipoyl-CoA <=> 3-hydroxyadipyl-CoA | intracellular | 4.2.1.17 | Micau_0249 or Micau_3782 or Micau_2142 | -
(S)-3-hydroxyacyl-CoA:NAD+ oxidoreductase | H(+) + NADH(2-) + 3-oxoadipyl-CoA(5-) <=> 3-hydroxyadipyl-CoA + NAD(+) | intracellular | 1.1.1.157, 1.1.1.35 | Micau_0228 or Micau_3777 or Micau_5109 or Micau_5123 or Micau_2142 or MetaCyc_GHOD_3811_MONOMER | -

Genes: Micau_0249, Micau_3782, Micau_2142, Micau_0228, Micau_3777, Micau_5109, Micau_5123, MetaCyc_GHOD_3811_MONOMER